Path2Models BMID000000141499: Fatty acid biosynthesis
Organism: Mannheimia succiniciproducens (strain MBEL55E)
44 reactions and 14 genes.
The model assigns no subsystems; reactions are grouped by the KEGG pathway of their KEGG reaction, so a group may be only a fragment of its pathway. Arrows are two-way because the pipeline did not curate directions.

reaction | equation | compartment | EC | gene rule | PMID
R07765 | H(+) + NADH(2-) + (2E)-Octadecenoyl-[acp] <=> Octadecanoyl-[acyl-carrier protein] + NAD(+) | intracellular | 1.3.1.93 | MS1467 | -
Hexadecanoyl-[acyl-carrier protein]:malonyl-CoA C-acyltransferase(decarboxylating, oxoacyl- and enoyl-reducing) | H(+) + NADH(2-) + trans-Hexadec-2-enoyl-[acp] <=> NAD(+) + palmitoyl-[acyl-carrier protein] | intracellular | 1.3.1.9, 2.3.1.86 | MS1467 | -
R07762 | CO(2) + 3-Oxostearoyl-[acp] + holo-[acyl-carrier protein] <=> carboxyacetyl-[acyl-carrier protein] + palmitoyl-[acyl-carrier protein] | intracellular | 2.3.1.179, 2.3.1.199, 2.3.1.41 | MS1591 | -
Hexadecanoyl-[acyl-carrier protein:malonyl-CoA C-acyltransferase(decarboxylating, oxoacyl- and enoyl-reducing and thioester-hydrolysing) | H(+) + trans-Hexadec-2-enoyl-[acp] + NADPH <=> NADP(+) + palmitoyl-[acyl-carrier protein] | intracellular | 1.3.1.10, 2.3.1.85 | MS1467 | -
R07763 | H(+) + 3-Oxostearoyl-[acp] + NADPH <=> 3-Hydroxyoctadecanoyl-[acp] + NADP(+) | intracellular | 1.1.1.100 | MS1874 | -
R07764 | H2O + (2E)-Octadecenoyl-[acp] <=> 3-Hydroxyoctadecanoyl-[acp] | intracellular | 4.2.1.134 | MS0460 | -
(3R)-3-Hydroxypalmitoyl-[acyl-carrier-protein]:NADP+ oxidoreductase | H(+) + 3-oxopalmitoyl-[acyl-carrier protein] + NADPH <=> (3R)-3-Hydroxypalmitoyl-[acyl-carrier protein] + NADP(+) | intracellular | 1.1.1.100, 2.3.1.85, 2.3.1.86 | MS1874 | -
(3R)-3-Hydroxypalmitoyl-[acyl-carrier-protein] hydro-lyase | H2O + trans-Hexadec-2-enoyl-[acp] <=> (3R)-3-Hydroxypalmitoyl-[acyl-carrier protein] | intracellular | 2.3.1.85, 2.3.1.86, 4.2.1.59, 4.2.1.61 | MS0460 or MS1194 | -
(3R)-3-Hydroxytetradecanoyl-[acyl-carrier-protein]:NADP+ oxidoreductase | H(+) + 3-Oxotetradecanoyl-[acp] + NADPH <=> (3R)-3-Hydroxytetradecanoyl-[acyl-carrier protein] + NADP(+) | intracellular | 1.1.1.100, 2.3.1.85, 2.3.1.86 | MS1874 | -
(3R)-3-Hydroxypalmitoyl-[acyl-carrier-protein] hydro-lyase | H2O + trans-Tetradec-2-enoyl-[acp] <=> (3R)-3-Hydroxytetradecanoyl-[acyl-carrier protein] | intracellular | 2.3.1.85, 2.3.1.86, 4.2.1.59, 4.2.1.61 | MS0460 or MS1194 | -
(3R)-3-Hydroxydodecanoyl-[acyl-carrier-protein]:NADP+ oxidoreductase | H(+) + 3-Oxododecanoyl-[acp] + NADPH <=> (R)-3-Hydroxydodecanoyl-[acp] + NADP(+) | intracellular | 1.1.1.100, 2.3.1.85, 2.3.1.86 | MS1874 | -
(3R)-3-Hydroxybutanoyl-[acyl-carrier-protein] hydro-lyase | H2O + trans-Dodec-2-enoyl-[acp] <=> (R)-3-Hydroxydodecanoyl-[acp] | intracellular | 2.3.1.85, 2.3.1.86, 4.2.1.58, 4.2.1.59, 4.2.1.60, 4.2.1.61 | MS0460 or MS1194 | -
(3R)-3-Hydroxydecanoyl-[acyl-carrier-protein]:NADP+ oxidoreductase | H(+) + 3-Oxodecanoyl-[acp] + NADPH <=> (3R)-3-Hydroxydecanoyl-[acyl-carrier protein] + NADP(+) | intracellular | 1.1.1.100, 2.3.1.85, 2.3.1.86 | MS1874 | -
(3R)-3-Hydroxybutanoyl-[acyl-carrier-protein] hydro-lyase | H2O + trans-Dec-2-enoyl-[acp] <=> (3R)-3-Hydroxydecanoyl-[acyl-carrier protein] | intracellular | 2.3.1.85, 2.3.1.86, 4.2.1.58, 4.2.1.59, 4.2.1.60, 4.2.1.61 | MS0460 or MS1194 | -
(3R)-3-Hydroxyoctanoyl-[acyl-carrier-protein]:NADP+ oxidoreductase | H(+) + 3-Oxooctanoyl-[acp] + NADPH <=> (3R)-3-Hydroxyoctanoyl-[acyl-carrier protein] + NADP(+) | intracellular | 1.1.1.100, 2.3.1.85, 2.3.1.86 | MS1874 | -
(3R)-3-Hydroxybutanoyl-[acyl-carrier-protein] hydro-lyase | H2O + trans-Oct-2-enoyl-[acp] <=> (3R)-3-Hydroxyoctanoyl-[acyl-carrier protein] | intracellular | 2.3.1.85, 2.3.1.86, 4.2.1.58, 4.2.1.59, 4.2.1.61 | MS0460 or MS1194 | -
(3R)-3-Hydroxyhexanoyl-[acyl-carrier-protein]:NADP+ oxidoreductase | H(+) + 3-Oxohexanoyl-[acp] + NADPH <=> (R)-3-Hydroxyhexanoyl-[acp] + NADP(+) | intracellular | 1.1.1.100, 2.3.1.85, 2.3.1.86 | MS1874 | -
(3R)-3-Hydroxybutanoyl-[acyl-carrier-protein] hydro-lyase | H2O + trans-Hex-2-enoyl-[acp] <=> (R)-3-Hydroxyhexanoyl-[acp] | intracellular | 2.3.1.85, 2.3.1.86, 4.2.1.58, 4.2.1.59 | MS0460 or MS1194 | -
(3R)-3-Hydroxybutanoyl-[acyl-carrier protein]:NADP+ oxidoreductase | H(+) + acetoacetyl-[acyl-carrier protein] + NADPH <=> NADP(+) + (3R)-3-Hydroxybutanoyl-[acyl-carrier protein] | intracellular | 1.1.1.100, 2.3.1.85, 2.3.1.86 | MS1874 | -
(3R)-3-Hydroxybutanoyl-[acyl-carrier-protein] hydro-lyase | H2O + But-2-enoyl-[acyl-carrier protein] <=> (3R)-3-Hydroxybutanoyl-[acyl-carrier protein] | intracellular | 4.2.1.58, 4.2.1.59 | MS0460 or MS1194 | -
Tetradecanoyl-[acyl-carrier protein]:malonyl-CoA C-acyltransferase(decarboxylating, oxoacyl- and enoyl-reducing and thioester-hydrolysing) | H(+) + trans-Tetradec-2-enoyl-[acp] + NADPH <=> NADP(+) + myristoyl-[acyl-carrier protein] | intracellular | 1.3.1.10, 2.3.1.85 | MS1467 | -
Tetradecanoyl-[acyl-carrier protein]:malonyl-[acyl-carrier-protein] C-acyltransferase (decarboxylating) | CO(2) + 3-oxopalmitoyl-[acyl-carrier protein] + holo-[acyl-carrier protein] <=> carboxyacetyl-[acyl-carrier protein] + myristoyl-[acyl-carrier protein] | intracellular | 2.3.1.179, 2.3.1.180, 2.3.1.41, 2.3.1.85, 2.3.1.86 | MS1591 | -
Acyl-[acyl-carrier-protein]:malonyl-[acyl-carrier-protein] C-acyltransferase (decarboxylating) | acetyl-[acyl-carrier protein] + carboxyacetyl-[acyl-carrier protein] <=> acetoacetyl-[acyl-carrier protein] + CO(2) + holo-[acyl-carrier protein] | intracellular | 2.3.1.179, 2.3.1.180, 2.3.1.41, 2.3.1.85, 2.3.1.86 | MS1871 or MS1591 | -
acetyl-CoA:[acyl-carrier-protein] S-acetyltransferase | CoA + acetyl-[acyl-carrier protein] <=> acetyl-CoA(4-) + holo-[acyl-carrier protein] | intracellular | 2.3.1.179, 2.3.1.180, 2.3.1.38, 2.3.1.41, 2.3.1.85, 2.3.1.86 | MS1871 | -
dodecanoyl-[acyl-carrier-protein]:malonyl-[acyl-carrier-protein] C-acyltransferase (decarboxylating) | CO(2) + 3-Oxotetradecanoyl-[acp] + holo-[acyl-carrier protein] <=> carboxyacetyl-[acyl-carrier protein] + a dodecanoyl-[acp] | intracellular | 2.3.1.179, 2.3.1.180, 2.3.1.41, 2.3.1.85, 2.3.1.86 | MS1591 | -
Dodecanoyl-[acyl-carrier protein]:malonyl-CoA C-acyltransferase(decarboxylating, oxoacyl- and enoyl-reducing) | H(+) + NADH(2-) + trans-Dodec-2-enoyl-[acp] <=> a dodecanoyl-[acp] + NAD(+) | intracellular | 1.3.1.9, 2.3.1.86 | MS1467 | -
Dodecanoyl-[acyl-carrier protein]: malonyl-CoA C-acyltransferase(decarboxylating, oxoacyl- and enoyl-reducing and thioester-hydrolysing) | H(+) + trans-Dodec-2-enoyl-[acp] + NADPH <=> NADP(+) + a dodecanoyl-[acp] | intracellular | 1.3.1.10, 2.3.1.85 | MS1467 | -
Dodecanoyl-[acyl-carrier-protein] hydrolase | H2O + a dodecanoyl-[acp] <=> H(+) + laurate + holo-[acyl-carrier protein] | intracellular | 3.1.2.14, 3.1.2.21 | - | -
Decanoyl-[acyl-carrier protein]:malonyl-[acyl-carrier-protein] C-acyltransferase (decarboxylating) | CO(2) + 3-Oxododecanoyl-[acp] + holo-[acyl-carrier protein] <=> decanoyl-[acyl-carrier protein] + carboxyacetyl-[acyl-carrier protein] | intracellular | 2.3.1.179, 2.3.1.180, 2.3.1.41, 2.3.1.85, 2.3.1.86 | MS1591 | -
Decanoyl-[acyl-carrier protein]:malonyl-CoA C-acyltransferase(decarboxylating, oxoacyl- and enoyl-reducing) | H(+) + NADH(2-) + trans-Dec-2-enoyl-[acp] <=> decanoyl-[acyl-carrier protein] + NAD(+) | intracellular | 1.3.1.9, 2.3.1.86 | MS1467 | -
Decanoyl-[acyl-carrier protein]:malonyl-CoA C-acyltransferase(decarboxylating, oxoacyl- and enoyl-reducing and thioester-hydrolysing) | H(+) + trans-Dec-2-enoyl-[acp] + NADPH <=> decanoyl-[acyl-carrier protein] + NADP(+) | intracellular | 1.3.1.10, 2.3.1.85 | MS1467 | -
Octanoyl-[acyl-carrier protein]:malonyl-CoA C-acyltransferase(decarboxylating, oxoacyl- and enoyl-reducing and thioester-hydrolysing) | H(+) + trans-Oct-2-enoyl-[acp] + NADPH <=> NADP(+) + octanoyl-[acyl-carrier protein] | intracellular | 1.3.1.10, 2.3.1.85 | MS1467 | -
Hexanoyl-[acyl-carrier protein]:oxoacyl- and enoyl-reducing and thioester-hydrolysing) | H(+) + trans-Hex-2-enoyl-[acp] + NADPH <=> Hexanoyl-[acp] + NADP(+) | intracellular | 1.3.1.10, 2.3.1.85 | MS1467 | -
hexanoyl-[acyl-carrier protein]:malonyl-[acyl-carrier-protein] C-acyltransferase (decarboxylating) | CO(2) + 3-Oxooctanoyl-[acp] + holo-[acyl-carrier protein] <=> carboxyacetyl-[acyl-carrier protein] + Hexanoyl-[acp] | intracellular | 2.3.1.179, 2.3.1.180, 2.3.1.41, 2.3.1.85, 2.3.1.86 | MS1591 | -
Hexanoyl-[acyl-carrier protein]:malonyl-CoA C-acyltransferase(decarboxylating, oxoacyl- and enoyl-reducing) | H(+) + NADH(2-) + trans-Hex-2-enoyl-[acp] <=> Hexanoyl-[acp] + NAD(+) | intracellular | 1.3.1.9, 2.3.1.86 | MS1467 | -
Tetradecanoyl-[acyl-carrier protein]:malonyl-CoA C-acyltransferase(decarboxylating, oxoacyl- and enoyl-reducing) | H(+) + NADH(2-) + trans-Tetradec-2-enoyl-[acp] <=> myristoyl-[acyl-carrier protein] + NAD(+) | intracellular | 1.3.1.9, 2.3.1.86 | MS1467 | -
Octanoyl-[acyl-carrier protein]:malonyl-CoA C-acyltransferase(decarboxylating, oxoacyl- and enoyl-reducing) | H(+) + NADH(2-) + trans-Oct-2-enoyl-[acp] <=> NAD(+) + octanoyl-[acyl-carrier protein] | intracellular | 1.3.1.9, 2.3.1.86 | MS1467 | -
Butyryl-[acyl-carrier protein]:malonyl-CoA C-acyltransferase(decarboxylating, oxoacyl- and enoyl-reducing) | H(+) + NADH(2-) + But-2-enoyl-[acyl-carrier protein] <=> Butyryl-[acp] + NAD(+) | intracellular | 1.3.1.9, 2.3.1.86 | MS1467 | -
butyryl-[acyl-carrier protein]:malonyl-[acyl-carrier-protein] C-acyltransferase (decarboxylating) | CO(2) + 3-Oxohexanoyl-[acp] + holo-[acyl-carrier protein] <=> carboxyacetyl-[acyl-carrier protein] + Butyryl-[acp] | intracellular | 2.3.1.179, 2.3.1.180, 2.3.1.41, 2.3.1.85, 2.3.1.86 | MS1591 | -
Butyryl-[acyl-carrier protein]:malonyl-CoA C-acyltransferase(decarboxylating, oxoacyl- and enoyl-reducing and thioester-hydrolysing) | H(+) + But-2-enoyl-[acyl-carrier protein] + NADPH <=> Butyryl-[acp] + NADP(+) | intracellular | 1.3.1.10 | MS1467 | -
Octanoyl-[acyl-carrier protein]:malonyl-[acyl-carrier-protein] C-acyltransferase (decarboxylating) | CO(2) + 3-Oxodecanoyl-[acp] + holo-[acyl-carrier protein] <=> carboxyacetyl-[acyl-carrier protein] + octanoyl-[acyl-carrier protein] | intracellular | 2.3.1.179, 2.3.1.180, 2.3.1.41, 2.3.1.85, 2.3.1.86 | MS1591 | -
Malonyl-CoA:[acyl-carrier-protein] S-malonyltransferase | CoA + carboxyacetyl-[acyl-carrier protein] <=> malonyl-CoA(5-) + holo-[acyl-carrier protein] | intracellular | 2.3.1.0, 2.3.1.39, 2.3.1.85, 2.3.1.86 | MS1873 | -
Acetyl-CoA:carbon-dioxide ligase (ADP-forming) | H(+) + malonyl-CoA(5-) + ADP + phosphate <=> acetyl-CoA(4-) + ATP + bicarbonate | intracellular | 6.4.1.2 | MS0768 or MS1174 or MS1788 or MS1789 | -
Palmitate:CoA ligase (AMP-forming) | diphosphate(3-) + AMP + palmitoyl-CoA <=> palmitate + CoA + ATP | intracellular | 6.2.1.12, 6.2.1.3 | MS1358 or MS2265 or MetaCyc_GHGM_2324_MONOMER | -

Genes: MS1467, MS0460, MS1874, MS1871, MS1591, MS1194, MS1873, MS1358, MS2265, MetaCyc_GHGM_2324_MONOMER, MS0768, MS1174, MS1788, MS1789